Histidine metabolism in Saccharomyces cerevisiae S288C
Subsystem of The Consensus Genome-Scale Metabolic Model of Yeast (hongzhonglu/digital_cell_course), a genome-scale metabolic model of Saccharomyces cerevisiae S288C. It holds 11 reactions and 8 genes.

1. ATP phosphoribosyltransferase, EC 2.4.2.17
   ATP + PRPP → 5-phosphoribosyl-ATP + diphosphate  (cytoplasm)
   Genes: HIS1
   KEGG R01071; MetaNetX MNXR96132

2. phosphoribosyl-ATP pyrophosphatase, EC 1.1.1.23, 3.5.4.19, 3.6.1.31
   5-phosphoribosyl-ATP + H2O → 1-(5-phosphoribosyl)-5'-AMP + diphosphate + H+  (cytoplasm)
   Genes: HIS4
   KEGG R04035; MetaNetX MNXR103155

3. phosphoribosyl-AMP cyclohydrolase, EC 1.1.1.23, 3.5.4.19, 3.6.1.31
   1-(5-phosphoribosyl)-5'-AMP + H2O → 1-(5-phospho-D-ribosyl)-5-[(5-phospho-D-ribosylamino)methylideneamino]imidazole-4-carboxamide  (cytoplasm)
   Genes: HIS4
   Evidence: PMID 7049842
   KEGG R04037; MetaNetX MNXR103154

4. 1-(5-phosphoribosyl)-5-[(5-phosphoribosylamino)methylideneamino)imidazole-4-carboxamide isomerase, EC 5.3.1.16
   1-(5-phospho-D-ribosyl)-5-[(5-phospho-D-ribosylamino)methylideneamino]imidazole-4-carboxamide → 5-[(5-phospho-1-deoxy-D-ribulos-1-ylamino)methylideneamino]-1-(5-phospho-D-ribosyl)imidazole-4-carboxamide  (cytoplasm)
   Genes: HIS6
   KEGG R04640; MetaNetX MNXR103169

5. Imidazole-glycerol-3-phosphate synthase, EC 2.4.2.-, 4.1.3.-
   5-[(5-phospho-1-deoxy-D-ribulos-1-ylamino)methylideneamino]-1-(5-phospho-D-ribosyl)imidazole-4-carboxamide + L-glutamine → AICAR + D-erythro-1-(imidazol-4-yl)glycerol 3-phosphate + H+ + L-glutamate  (cytoplasm)
   Genes: HIS7
   KEGG R04558; MetaNetX MNXR100811

6. imidazoleglycerol-phosphate dehydratase, EC 4.2.1.19
   D-erythro-1-(imidazol-4-yl)glycerol 3-phosphate → 3-(imidazol-4-yl)-2-oxopropyl dihydrogen phosphate + H2O  (cytoplasm)
   Genes: HIS3
   KEGG R03457; MetaNetX MNXR100813

7. histidinol-phosphate transaminase, EC 2.6.1.9
   3-(imidazol-4-yl)-2-oxopropyl dihydrogen phosphate + L-glutamate → 2-oxoglutarate + L-histidinol phosphate  (cytoplasm)
   Genes: HIS5
   KEGG R03243; MetaNetX MNXR95852

8. histidinol-phosphatase, EC 3.1.3.15
   H2O + L-histidinol phosphate → L-histidinol + phosphate  (cytoplasm)
   Genes: HIS2
   KEGG R03013; MetaNetX MNXR100642

9. histidinol dehydrogenase, EC 1.1.1.23, 3.5.4.19, 3.6.1.31
   H2O + L-histidinol + 2 NAD → 3 H+ + L-histidine + 2 NADH  (cytoplasm)
   Genes: HIS4
   KEGG R01158; MetaNetX MNXR100587

10. hnRNP arginine N-methyltransferase, EC 2.1.1.-
   L-histidine + S-adenosyl-L-methionine → H+ + N(pros)-methyl-L-histidine + S-adenosyl-L-homocysteine  (cytoplasm)
   Genes: HMT1
   Evidence: PMID 8647869
   KEGG R01159; MetaNetX MNXR141861
   Note: MetaNetX ID curated (PR #220)

11. raffinose invertase
   H2O + raffinose → D-fructose + melibiose  (extracellular)
   Evidence: PMID 4967422
   KEGG R02410; MetaNetX MNXR103420
   Note: model.S(612,2007) curated (PR #222)

Genes: HIS6, HIS1, HIS4, HIS2, HIS5, HMT1, HIS7, HIS3